Chondroitin / heparan sulfate biosynthesis in Homo sapiens
Subsystem of starting_model (opencobra/cobratoolbox), a genome-scale metabolic model of Homo sapiens. It holds 45 reactions and 41 genes.

reaction | equation | compartment | EC | gene rule | PMID
GALTg: UDP-D-galactose:D-xylose galactosyltransferase, Golgi apparatus | UDPgalactose + Xyl-L-Ser (protein) => H+ + UDP + Gal-Xyl-L-Ser (protein) | Golgi apparatus | - | B4GALT7 | -
GALT2g: UDP-D-galactose:galactosylxylose galactosyltransferase, Golgi apparatus | UDPgalactose + Gal-Xyl-L-Ser (protein) => H+ + UDP + (Gal)2-Xyl-L-Ser (protein) | Golgi apparatus | 2.4.1.134 | B3GALT6 | -
GLCATg: UDP-D-glucuronate:galactosylgalactosylxylose glucuronosyltransferase, Golgi apparatus | (Gal)2-Xyl-L-Ser (protein) + UDP-D-glucuronate => H+ + UDP + chondroitin sulfate/heparan sulfate linkage region (GlcA-(Gal)2-Xyl-L-Ser (protein)) | Golgi apparatus | - | (B3GAT1) or (B3GAT2) or (B3GAT1) or (B3GAT3) | -
GALNACT1g: UDPGal-chondroitin acetylgalactosaminyltransferase I, Golgi | UDP-N-acetyl-D-galactosamine + chondroitin sulfate/heparan sulfate linkage region (GlcA-(Gal)2-Xyl-L-Ser (protein)) => H+ + UDP + chondroitin sulfate precursor (GalNAc-GlcA-(Gal)2-Xyl-L-Ser (protein)) | Golgi apparatus | - | (CSGALNACT1) or (CSGALNACT2) | -
S4T1g: Chondroitin 4-sulfotransferase, Golgi apparatus | 2 3'-Phosphoadenylyl sulfate + chondroitin sulfate precursor (GalNAc-GlcA-(Gal)2-Xyl-L-Ser (protein)) => 2 H+ + 2 Adenosine 3',5'-bisphosphate + chondroitin sulfate A (GalNAc4S-GlcA), B (IdoA2S-GalNAc4S), and E (GalNAc4,6diS-GlcA), precursor 1 | Golgi apparatus | - | (CHST14) or (CHST11) or (CHST13) or (CHST12) | -
GLCAT2g: Chondroitin glucuronyltransferase II, Golgi apparatus | UDP-D-glucuronate + chondroitin sulfate A (GalNAc4S-GlcA), B (IdoA2S-GalNAc4S), and E (GalNAc4,6diS-GlcA), precursor 1 => H+ + UDP + chondroitin sulfate A (GalNAc4S-GlcA) and B (IdoA2S-GalNAc4S), precursor 2 | Golgi apparatus | - | (CHPF2) or (CHSY3) or (CHPF) and (CHSY1) | -
GALNACT2g: Uridine diphosphoacetylgalactosamine-chondroitin acetylgalactosaminyltransferase II, Golgi | UDP-N-acetyl-D-glucosamine + chondroitin sulfate A (GalNAc4S-GlcA) and B (IdoA2S-GalNAc4S), precursor 2 => H+ + UDP + chondroitin sulfate A (GalNAc4S-GlcA) and B (IdoA2S-GalNAc4S), precursor 3 | Golgi apparatus | - | (CSGALNACT1) or (CHPF) and (CHSY1) or (CSGALNACT2) or (CHSY3) | -
GLCAE1g: Chondroitin-glucuronate 5-epimerase | chondroitin sulfate A (GalNAc4S-GlcA) and B (IdoA2S-GalNAc4S), precursor 3 => chondroitin sulfate B (IdoA2S-GalNAc4S), precursor 4 | Golgi apparatus | - | - | -
S4T6g: Chondroitin 4-sulfotransferase, Golgi apparatus | 3'-Phosphoadenylyl sulfate + chondroitin sulfate B (IdoA2S-GalNAc4S), precursor 4 => H+ + Adenosine 3',5'-bisphosphate + chondroitin sulfate B (IdoA2S-GalNAc4s), precursor 5 | Golgi apparatus | - | (CHST13) or (CHST14) or (CHST11) or (CHST12) | -
S2T3g: Uronyl 2-sulfotransferase, Golgi | 3'-Phosphoadenylyl sulfate + chondroitin sulfate B (IdoA2S-GalNAc4s), precursor 5 => H+ + chondroitin sulfate B / dermatan sulfate (IdoA2S-GalNAc4S) proteoglycan + Adenosine 3',5'-bisphosphate | Golgi apparatus | - | UST | -
S4T2g: Chondroitin 4-sulfotransferase, Golgi apparatus | 3'-Phosphoadenylyl sulfate + chondroitin sulfate A (GalNAc4S-GlcA) and B (IdoA2S-GalNAc4S), precursor 3 => H+ + chondroitin sulfate A (GalNAc4S-GlcA) proteoglycan + Adenosine 3',5'-bisphosphate | Golgi apparatus | - | (CHST14) or (CHST11) or (CHST13) or (CHST12) | -
S6T22g: Chondroitin 6-sulfotransferase, Golgi apparatus | 2 3'-Phosphoadenylyl sulfate + chondroitin sulfate A (GalNAc4S-GlcA), B (IdoA2S-GalNAc4S), and E (GalNAc4,6diS-GlcA), precursor 1 => 2 H+ + 2 Adenosine 3',5'-bisphosphate + chondroitin sulfate E (GalNAc4,6diS-GlcA), precursor 2 | Golgi apparatus | - | CHST7 | -
GLCAT5g: Chondroitin glucuronyltransferase II, Golgi apparatus | UDP-D-glucuronate + chondroitin sulfate E (GalNAc4,6diS-GlcA), precursor 2 => H+ + UDP + chondroitin sulfate E (GalNAc4,6diS-GlcA), precursor 3 | Golgi apparatus | - | (CHPF2) or (CHSY3) or (CHPF) and (CHSY1) | -
GALNACT5g: Uridine diphosphoacetylgalactosamine-chondroitin acetylgalactosaminyltransferase II, Golgi | UDP-N-acetyl-D-glucosamine + chondroitin sulfate E (GalNAc4,6diS-GlcA), precursor 3 => H+ + UDP + chondroitin sulfate E (GalNAc4,6diS-GlcA), precursor 4 | Golgi apparatus | - | (CSGALNACT2) or (CSGALNACT1) or (CHSY3) or (CHPF) and (CHSY1) | -
S4T3g: Chondroitin 4-sulfotransferase, Golgi apparatus | 3'-Phosphoadenylyl sulfate + chondroitin sulfate E (GalNAc4,6diS-GlcA), precursor 4 => H+ + Adenosine 3',5'-bisphosphate + chondroitin sulfate E (GalNAc4,6diS-GlcA), precursor 5a | Golgi apparatus | - | (CHST14) or (CHST11) or (CHST13) or (CHST12) | -
S6T23g: Chondroitin 6-sulfotransferase, Golgi apparatus | 3'-Phosphoadenylyl sulfate + chondroitin sulfate E (GalNAc4,6diS-GlcA), precursor 5a => H+ + chondroitin sulfate E (GalNAc4,6diS-GlcA) proteoglycan + Adenosine 3',5'-bisphosphate | Golgi apparatus | - | CHST7 | -
S6T24g: Chondroitin 6-sulfotransferase, Golgi apparatus | 3'-Phosphoadenylyl sulfate + chondroitin sulfate E (GalNAc4,6diS-GlcA), precursor 4 => H+ + Adenosine 3',5'-bisphosphate + chondroitin sulfate E (GalNAc4,6diS-GlcA), precursor 5b | Golgi apparatus | - | (CHST3) or (CHST7) | -
S4T5g: Chondroitin 4-sulfotransferase, Golgi apparatus | 3'-Phosphoadenylyl sulfate + chondroitin sulfate E (GalNAc4,6diS-GlcA), precursor 5b => H+ + chondroitin sulfate E (GalNAc4,6diS-GlcA) proteoglycan + Adenosine 3',5'-bisphosphate | Golgi apparatus | - | - | -
S6T19g: Chondroitin 6-sulfotransferase, Golgi apparatus | 2 3'-Phosphoadenylyl sulfate + chondroitin sulfate precursor (GalNAc-GlcA-(Gal)2-Xyl-L-Ser (protein)) => 2 H+ + 2 Adenosine 3',5'-bisphosphate + chondroitin sulfate C (GalNAc6S-GlcA) and D (GlcNAc6S-GlcA2S), precursor 1 | Golgi apparatus | - | (CHST3) or (CHST7) | -
GLCAT3g: Chondroitin glucuronyltransferase II, Golgi apparatus | UDP-D-glucuronate + chondroitin sulfate C (GalNAc6S-GlcA) and D (GlcNAc6S-GlcA2S), precursor 1 => H+ + UDP + chondroitin sulfate C (GalNAc6S-GlcA), precursor 2 | Golgi apparatus | - | (CHPF2) or (CHSY3) or (CHPF) and (CHSY1) | -
GALNACT3g: Uridine diphosphoacetylgalactosamine-chondroitin acetylgalactosaminyltransferase II, Golgi | UDP-N-acetyl-D-glucosamine + chondroitin sulfate C (GalNAc6S-GlcA), precursor 2 => H+ + UDP + chondroitin sulfate C (GalNAc6S-GlcA), precursor 3 | Golgi apparatus | - | (CSGALNACT1) or (CHPF) and (CHSY1) or (CSGALNACT2) or (CHSY3) | -
S6T20g: Chondroitin 6-sulfotransferase, Golgi apparatus | 3'-Phosphoadenylyl sulfate + chondroitin sulfate C (GalNAc6S-GlcA), precursor 3 => H+ + chondroitin sulfate C (GalNAc6S-GlcA) proteoglycan + Adenosine 3',5'-bisphosphate | Golgi apparatus | - | (CHST3) or (CHST7) | -
S2T1g: Chondroitin 2-sulfotransferase, Golgi | 3'-Phosphoadenylyl sulfate + chondroitin sulfate C (GalNAc6S-GlcA) and D (GlcNAc6S-GlcA2S), precursor 1 => H+ + Adenosine 3',5'-bisphosphate + chondroitin sulfate D (GlcNAc6S-GlcA2S) precursor 2 | Golgi apparatus | - | UST | -
GLCAT4g: Chondroitin glucuronyltransferase II, Golgi apparatus | UDP-D-glucuronate + chondroitin sulfate D (GlcNAc6S-GlcA2S) precursor 2 => H+ + UDP + chondroitin sulfate D (GlcNAc6S-GlcA2S), precursor 3 | Golgi apparatus | - | (CHPF2) or (CHSY3) or (CHPF) and (CHSY1) | -
GALNACT4g: Uridine diphosphoacetylgalactosamine-chondroitin acetylgalactosaminyltransferase II, Golgi | UDP-N-acetyl-D-glucosamine + chondroitin sulfate D (GlcNAc6S-GlcA2S), precursor 3 => H+ + UDP + chondroitin sulfate D (GlcNAc6S-GlcA2S), precursor 4 | Golgi apparatus | - | (CSGALNACT1) or (CHPF) and (CHSY1) or (CSGALNACT2) or (CHSY3) | -
S6T21g: Chondroitin 6-sulfotransferase, Golgi apparatus | 3'-Phosphoadenylyl sulfate + chondroitin sulfate D (GlcNAc6S-GlcA2S), precursor 4 => H+ + Adenosine 3',5'-bisphosphate + chondroitin sulfate D (GlcNAc6S-GlcA2S), precursor 5 | Golgi apparatus | - | (CHST3) or (CHST7) | -
S2T2g: Chondroitin 2-sulfotransferase, Golgi | 3'-Phosphoadenylyl sulfate + chondroitin sulfate D (GlcNAc6S-GlcA2S), precursor 5 => H+ + chondroitin sulfate D (GlcNAc6S-GlcA2S) proteoglycan + Adenosine 3',5'-bisphosphate | Golgi apparatus | - | UST | -
S4T4g: Chondroitin 4-sulfotransferase, Golgi apparatus | 2 3'-Phosphoadenylyl sulfate + chondroitin sulfate C (GalNAc6S-GlcA) and D (GlcNAc6S-GlcA2S), precursor 1 => 2 H+ + 2 Adenosine 3',5'-bisphosphate + chondroitin sulfate E (GalNAc4,6diS-GlcA), precursor 2 | Golgi apparatus | - | - | -
GLCNACT1g: Alpha-N-acetylglucosaminyltransferase I, Golgi apparatus | UDP-N-acetyl-D-glucosamine + chondroitin sulfate/heparan sulfate linkage region (GlcA-(Gal)2-Xyl-L-Ser (protein)) => H+ + UDP + heparan sulfate, precursor 1 | Golgi apparatus | - | (EXTL3) or (EXTL2) | -
GLCAT6g: Heparan glucuronyltransferase II | UDP-D-glucuronate + heparan sulfate, precursor 1 => H+ + UDP + heparan sulfate, precursor 2 | Golgi apparatus | - | (EXT1 and EXT2) or (EXT1 and EXT2) | -
GLCNACT2g: Alpha-N-acetylglucosaminyltransferase II | UDP-N-acetyl-D-glucosamine + heparan sulfate, precursor 2 => H+ + UDP + GlcNAc-GlcA-GlcNAc-GlcA-Gal-Gal-Xyl-L-Ser (protein) | Golgi apparatus | - | (EXT1 and EXT2) or (EXTL3) or (EXT1 and EXT2) or (EXTL1) | -
GLCAT7g: Heparan glucuronyltransferase II | UDP-D-glucuronate + GlcNAc-GlcA-GlcNAc-GlcA-Gal-Gal-Xyl-L-Ser (protein) => H+ + UDP + GlcA-GlcNAc-GlcA-GlcNAc-GlcA-Gal-Gal-Xyl-L-Ser (protein) | Golgi apparatus | - | (EXT1 and EXT2) or (EXT1 and EXT2) | -
GLCNACT3g: Alpha-N-acetylglucosaminyltransferase II | UDP-N-acetyl-D-glucosamine + GlcA-GlcNAc-GlcA-GlcNAc-GlcA-Gal-Gal-Xyl-L-Ser (protein) => H+ + UDP + (GlcNAc-GlcA)2-GlcNAc-GlcA-Gal-Gal-Xyl-L-Ser (protein) | Golgi apparatus | - | (EXT1 and EXT2) or (EXTL3) or (EXT1 and EXT2) or (EXTL1) | -
GLCAT8g: Heparan glucuronyltransferase II | UDP-D-glucuronate + (GlcNAc-GlcA)2-GlcNAc-GlcA-Gal-Gal-Xyl-L-Ser (protein) => H+ + UDP + GlcA-(GlcNAc-GlcA)2-GlcNAc-GlcA-Gal-Gal-Xyl-L-Ser (protein) | Golgi apparatus | - | (EXT1 and EXT2) or (EXT1 and EXT2) | -
GLCNACT4g: Alpha-N-acetylglucosaminyltransferase II | UDP-N-acetyl-D-glucosamine + GlcA-(GlcNAc-GlcA)2-GlcNAc-GlcA-Gal-Gal-Xyl-L-Ser (protein) => H+ + UDP + (GlcNAc-GlcA)3-GlcNAc-GlcA-Gal-Gal-Xyl-L-Ser (protein) | Golgi apparatus | - | (EXT1 and EXT2) or (EXTL3) or (EXT1 and EXT2) or (EXTL1) | -
GLCAT9g: Heparan glucuronyltransferase II | UDP-D-glucuronate + (GlcNAc-GlcA)3-GlcNAc-GlcA-Gal-Gal-Xyl-L-Ser (protein) => H+ + UDP + GlcA-(GlcNAc-GlcA)3-GlcNAc-GlcA-Gal-Gal-Xyl-L-Ser (protein) | Golgi apparatus | - | (EXT1 and EXT2) or (EXT1 and EXT2) | -
GLCNACT5g: Alpha-N-acetylglucosaminyltransferase II | UDP-N-acetyl-D-glucosamine + GlcA-(GlcNAc-GlcA)3-GlcNAc-GlcA-Gal-Gal-Xyl-L-Ser (protein) => H+ + UDP + (GlcNAc-GlcA)4-GlcNAc-GlcA-Gal-Gal-Xyl-L-Ser (protein) | Golgi apparatus | - | (EXT1 and EXT2) or (EXTL3) or (EXT1 and EXT2) or (EXTL1) | -
GLCNACDASg: GlcNAc N-deacetylase / N-sulfotransferase | 4 H2O + 4 3'-Phosphoadenylyl sulfate + (GlcNAc-GlcA)4-GlcNAc-GlcA-Gal-Gal-Xyl-L-Ser (protein) => 4 H+ + 4 Acetate + 4 Adenosine 3',5'-bisphosphate + (GlcN2S-GlcA)4-GlcNAc-GlcA-Gal-Gal-Xyl-L-Ser (protein) | Golgi apparatus | - | (NDST4) or (NDST1) or (NDST3) or (NDST2) | -
GLCAE2g: Heparosan-N-sulfate-glucuronate 5-epimerase | (GlcN2S-GlcA)4-GlcNAc-GlcA-Gal-Gal-Xyl-L-Ser (protein) => (GlcN2S-IdoA-GlcN2S-GlcA)2-GlcNAc-GlcA-Gal-Gal-Xyl-L-Ser (protein) | Golgi apparatus | - | GLCE | -
S2T4g: Uronyl 2-sulfotransferase, Golgi | 2 3'-Phosphoadenylyl sulfate + (GlcN2S-IdoA-GlcN2S-GlcA)2-GlcNAc-GlcA-Gal-Gal-Xyl-L-Ser (protein) => 2 H+ + 2 Adenosine 3',5'-bisphosphate + GlcN2S-IdoA-GlcN2S-GlcA2S-GlcN2S-IdoA2S-GlcN2S-GlcA-GlcNAc-GlcA-Gal-Gal-Xyl-L-Ser (protein) | Golgi apparatus | - | HS2ST1 | -
S6T25g: Heparan sulfate 6-sulfotransferase, Golgi apparatus | 3 3'-Phosphoadenylyl sulfate + GlcN2S-IdoA-GlcN2S-GlcA2S-GlcN2S-IdoA2S-GlcN2S-GlcA-GlcNAc-GlcA-Gal-Gal-Xyl-L-Ser (protein) => 3 H+ + 3 Adenosine 3',5'-bisphosphate + GlcN2S-IdoA-GlcN2,6diS-GlcA2S-GlcN2,6diS-IdoA2S-GlcN2,6diS-GlcA-GlcNAc-GlcA-Gal-Gal-Xyl-L-Ser (protein) | Golgi apparatus | - | (HS6ST3) or (HS6ST1) or (HS6ST2) or (HS6ST2) | -
S3T1g: Heparin-glucosamine 3-O-sulfotransferase | 3'-Phosphoadenylyl sulfate + GlcN2S-IdoA-GlcN2,6diS-GlcA2S-GlcN2,6diS-IdoA2S-GlcN2,6diS-GlcA-GlcNAc-GlcA-Gal-Gal-Xyl-L-Ser (protein) => H+ + Adenosine 3',5'-bisphosphate + heparan sulfate, precursor 14 | Golgi apparatus | - | (HS3ST1) or (HS3ST4) or (HS3ST5) | -
S3T2g: Heparin-glucosamine 3-O-sulfotransferase | 3'-Phosphoadenylyl sulfate + heparan sulfate, precursor 14 => H+ + Adenosine 3',5'-bisphosphate + heparan sulfate, precursor 15 | Golgi apparatus | - | (HS3ST2) or (HS3ST4) or (HS3ST5) | -
S3T3g: Heparin-glucosamine 3-O-sulfotransferase | 3'-Phosphoadenylyl sulfate + heparan sulfate, precursor 15 => H+ + Adenosine 3',5'-bisphosphate + heparan sulfate proteoglycan | Golgi apparatus | - | (HS3ST4) or (HS3ST3A1) or (HS3ST3B1) or (HS3ST6) | -
XYLTer: UDP-xylose:protein xylosyltransferase, endoplasmic reticulum | UDP-alpha-D-xylose(2-) + protein-linked serine residue (glycosaminoglycan attachment site) => H+ + UDP + Xyl-L-Ser (protein) | endoplasmic reticulum | - | (XYLT1) or (XYLT2) | -

Genes: CSGALNACT1, CSGALNACT2, CHPF, CHSY1, CHSY3, B3GALT6, B4GALT7, GLCE, CHPF2, EXT1, EXT2, B3GAT1, B3GAT2, B3GAT3, NDST4, NDST1, NDST3, NDST2, EXTL3, EXTL2, EXTL1, UST, HS2ST1, HS3ST1, HS3ST4, HS3ST5, HS3ST2, HS3ST3A1, HS3ST3B1, HS3ST6, CHST14, CHST11, CHST13, CHST12, CHST3, CHST7, HS6ST3, HS6ST1, HS6ST2, XYLT1, XYLT2